Glycerolipid metabolism in [Ruminococcus] lactaris (metagenomic species pangenome msp_0250)
Subsystem of Gut microbiome atlas model msp_0250, a genome-scale metabolic model of [Ruminococcus] lactaris (metagenomic species pangenome msp_0250). It holds 17 reactions.
The model file names no subsystems; reactions are grouped by the subsystem or pathway that their identifiers have in BiGG, VMH, KEGG or MetaCyc, so a group may be only a fragment of its pathway.

1. Glycerol:NAD+ oxidoreductase (rxn00762), EC 1.1.1.6
   NADH + H+ + Glycerone -> NAD + Glycerol  (cytosol)

2. ATP:glycerol 3-phosphotransferase (rxn00615), EC 2.7.1.30
   ATP + Glycerol -> ADP + Glycerol-3-phosphate  (cytosol)

3. acyl-CoA:sn-glycerol-3-phosphate 1-O-acyltransferase (rxn05901), EC 2.3.1.15
   Glycerol-3-phosphate + Acyl-CoA -> CoA + 1-Acyl-sn-glycerol 3-phosphate  (cytosol)

4. 1-acylglycerol-3-phosphate O-acyltransferase (rxn06140), EC 2.3.1.51
   1-Acyl-sn-glycerol 3-phosphate + Acyl-CoA -> CoA + 1,2-diacyl-sn-glycerol 3-phosphate  (cytosol)

5. Glycerol:NAD+ oxidoreductase (rxn00763), EC 1.1.1.1, 1.1.1.2, 1.1.1.21, 1.1.1.72
   NADH + H+ + D-Glyceraldehyde -> NAD + Glycerol  (cytosol)

6. Glycerol:NADP+ 2-oxidoreductase (rxn00764), EC 1.1.1.156
   NADPH + H+ + Glycerone -> NADP + Glycerol  (cytosol)

7. Glycerol:NADP+ oxidoreductase (rxn00765), EC 1.1.1.1, 1.1.1.2, 1.1.1.21, 1.1.1.72
   NADPH + H+ + D-Glyceraldehyde -> NADP + Glycerol  (cytosol)

8. D-Glyceraldehyde:NAD+ oxidoreductase (rxn01286), EC 1.2.1.3
   H2O + NAD + D-Glyceraldehyde -> NADH + 2 H+ + Glycerate  (cytosol)

9. propane-1,3-diol:NAD+ 1-oxidoreductase (rxn02235), EC 1.1.1.202
   NADH + H+ + 3-Hydroxypropanal -> NAD + 1,3-Propanediol  (cytosol)

10. Digalactosyl-diacylglycerol galactohydrolase (rxn11609), EC 3.2.1.22
   H2O + DGDG -> Galactose + MGDG  (cytosol)

11. Glycerol-ester acylhydrolase (rxn00983), EC 3.1.1.23, 3.1.1.79
   H2O + Glyceride -> Carboxylic acid + H+ + Glycerol  (cytosol)

12. ATP:1,2-diacylglycerol 3-phosphotransferase (rxn06139), EC 2.7.1.107
   ATP + 1,2-Diacyl-sn-glycerol -> ADP + 1,2-diacyl-sn-glycerol 3-phosphate  (cytosol)

13. 1,2-Diacyl-sn-glycerol acylhydrolase (rxn06217), EC 3.1.1.3, 3.1.1.79
   H2O + 1,2-Diacyl-sn-glycerol -> Carboxylic acid + H+ + Glyceride  (cytosol)

14. UDPglucose:1,2-diacylglycerol 3-D-glucosyltransferase (rxn06219), EC 2.4.1.157
   UDP-glucose + 1,2-Diacyl-sn-glycerol <-> UDP + Glcbeta1->3acyl2Gro  (cytosol)

15. Diglucosyl diacylglycerol synthase (rxn06671), EC 2.4.1.-
   UDP-glucose + Glcbeta1->3acyl2Gro <-> UDP + Diglucosyl-diacylglycerol  (cytosol)

16. Phosphatidylglycerol:membrane-derived-oligosaccharide-D-glucose (rxn06850), EC 2.7.8.20
   Phosphatidylglycerol + Diglucosyl-diacylglycerol <-> 1,2-Diacyl-sn-glycerol + Glycerophosphoglycoglycerolipid  (cytosol)

17. UDP-sulfoquinovose:diacylglycerol alpha-D-sulfoquinovosyltransferase (rxn07172), EC 2.4.1.-
   UDP-6-sulfoquinovose + 1,2-Diacyl-sn-glycerol <-> UDP + SQDG  (cytosol)